Path2Models BMID000000142390: Carbon fixation in photosynthetic organisms
Organism: Escherichia coli str. K-12 substr. MDS42
20 reactions and 20 genes.
The model assigns no subsystems; reactions are grouped by the KEGG pathway of their KEGG reaction, so a group may be only a fragment of its pathway. Arrows are two-way because the pipeline did not curate directions.

- D-fructofuranose 1,6-bisphosphate(4-) ⇌ D-glyceraldehyde 3-phosphate + glycerone phosphate in the intracellular. D-fructose-1,6-bisphosphate D-glyceraldehyde-3-phosphate-lyase (glycerone-phosphate-forming) (EC 4.1.2.13), encoded by ECMDS42_2425.
- H(+) + NADH(2-) + 3-phosphonato-D-glyceroyl phosphate(4-) ⇌ D-glyceraldehyde 3-phosphate + NAD(+) + phosphate in the intracellular. D-glyceraldehyde-3-phosphate:NAD+ oxidoreductase (phosphorylating) (EC 1.2.1.12, 1.2.1.13, 1.2.1.59), encoded by ECMDS42_1454.
- glycerone phosphate ⇌ D-glyceraldehyde 3-phosphate in the intracellular. D-glyceraldehyde-3-phosphate aldose-ketose-isomerase (EC 5.3.1.1), encoded by ECMDS42_3357.
- sedoheptulose 7-phosphate(2-) + D-glyceraldehyde 3-phosphate ⇌ D-xylulose 5-phosphate(2-) + D-ribose 5-phosphate in the intracellular. Sedoheptulose-7-phosphate:D-glyceraldehyde-3-phosphate glycolaldehyde transferase (EC 2.2.1.1), encoded by ECMDS42_2007 or ECMDS42_2434.
- D-ribulose 5-phosphate(2-) ⇌ D-ribose 5-phosphate in the intracellular. D-ribose-5-phosphate aldose-ketose-isomerase (EC 5.3.1.20, 5.3.1.6), encoded by ECMDS42_2414 or ECMDS42_3529.
- D-xylulose 5-phosphate(2-) ⇌ D-ribulose 5-phosphate(2-) in the intracellular. D-Ribulose-5-phosphate 3-epimerase (EC 5.1.3.1), encoded by ECMDS42_2832.
- H(+) + D-ribulose 1,5-bisphosphate(4-) + ADP ⇌ D-ribulose 5-phosphate(2-) + ATP in the intracellular. ATP:D-ribulose-5-phosphate 1-phosphotransferase (EC 2.7.1.19), encoded by ECMDS42_2802.
- D-xylulose 5-phosphate(2-) + D-erythrose 4-phosphate(2-) ⇌ D-glyceraldehyde 3-phosphate + beta-D-fructofuranose 6-phosphate(2-) in the intracellular. D-Fructose 6-phosphate:D-glyceraldehyde-3-phosphate glycolaldehyde transferase (EC 2.2.1.1), encoded by ECMDS42_2007 or ECMDS42_2434.
- H(+) + 3-phosphonato-D-glyceroyl phosphate(4-) + NADPH ⇌ NADP(+) + D-glyceraldehyde 3-phosphate + phosphate in the intracellular. D-glyceraldehyde-3-phosphate:NADP+ oxidoreductase (phosphorylating) (EC 1.2.1.13, 1.2.1.59), encoded by ECMDS42_1454.
- CO(2) + pyruvate + NADPH ⇌ NADP(+) + (S)-malate in the intracellular. (S)-Malate:NADP+ oxidoreductase(oxaloacetate-decarboxylating) (EC 1.1.1.38, 1.1.1.39, 1.1.1.40, 4.1.1.3), encoded by ECMDS42_2005.
- H(+) + NADH(2-) + oxaloacetate ⇌ NAD(+) + (S)-malate in the intracellular. (S)-malate:NAD+ oxidoreductase (EC 1.1.1.299, 1.1.1.37, 1.1.1.38), encoded by ECMDS42_2700.
- NAD(+) + (S)-malate ⇌ NADH(2-) + CO(2) + pyruvate in the intracellular. (S)-malate:NAD+ oxidoreductase (decarboxylating) (EC 1.1.1.38, 1.1.1.39, 1.1.1.40, 4.1.1.3), encoded by ECMDS42_1191 or ECMDS42_2005.
- CO(2) + ADP + phosphoenolpyruvate ⇌ ATP + oxaloacetate in the intracellular. ATP:oxaloacetate carboxy-lyase (transphosphorylating;phosphoenolpyruvate-forming) (EC 4.1.1.49), encoded by ECMDS42_2849 or ECMDS42_3393.
- H(+) + oxaloacetate + phosphate ⇌ CO(2) + H2O + phosphoenolpyruvate in the intracellular. phosphate:oxaloacetate carboxy-lyase (adding phosphate;phosphoenolpyruvate-forming) (EC 4.1.1.31), encoded by ECMDS42_3393 or ECMDS42_2849.
- H(+) + oxaloacetate + NADPH ⇌ NADP(+) + (S)-malate in the intracellular. (S)-malate:NADP+ oxidoreductase (EC 1.1.1.299, 1.1.1.82), encoded by ECMDS42_2700.
- oxaloacetate + L-glutamate ⇌ 2-oxoglutarate + L-aspartate(1-) in the intracellular. L-Aspartate:2-oxoglutarate aminotransferase (EC 2.6.1.1), encoded by ECMDS42_1861.
- pyruvate + L-glutamate ⇌ 2-oxoglutarate + L-alanine zwitterion in the intracellular. L-Alanine:2-oxoglutarate aminotransferase (EC 2.6.1.2), encoded by ECMDS42_1861.
- H2O + D-fructofuranose 1,6-bisphosphate(4-) ⇌ beta-D-fructofuranose 6-phosphate(2-) + phosphate in the intracellular. D-Fructose-1,6-bisphosphate 1-phosphohydrolase (EC 3.1.3.11), encoded by ECMDS42_3363 or ECMDS42_3673 or ECMDS42_1398 or ECMDS42_3354.
- D-erythrose 4-phosphate(2-) + glycerone phosphate ⇌ sedoheptulose 1,7-bisphosphate(4-) in the intracellular. Sedoheptulose 1,7-bisphosphate D-glyceraldehyde-3-phosphate-lyase (EC 4.1.2.-, 4.1.2.13), encoded by ECMDS42_2425.
- 3-phosphonato-D-glyceroyl phosphate(4-) + ADP ⇌ 3-phospho-D-glycerate + ATP in the intracellular. ATP:3-phospho-D-glycerate 1-phosphotransferase (EC 2.7.2.3), encoded by ECMDS42_2426.